Alanine, aspartate and glutamate metabolism in Gardnerella vaginalis
Subsystem of 2702.521 (emmamglass/bacterialvaginosis_interactions), a genome-scale metabolic model of Gardnerella vaginalis. It holds 9 reactions and 12 genes.
The model file names no subsystems; reactions are grouped by the subsystem or pathway that their identifiers have in BiGG, VMH, KEGG or MetaCyc, so a group may be only a fragment of its pathway.
Identifiers like gvg:HMPREF0421_20588 are KEGG genes, often of other species, which seem to stand in for this genome's matching genes.

1. ARGSS, EC 6.3.4.5
   L-Aspartate + Citrulline + ATP → PPi + AMP + 2 H+ + L-Argininosuccinate  (cytosol)
   Genes: gvg:HMPREF0421_20588

2. 2-(Nomega-L-arginino)succinate arginine-lyase (fumarate-forming), EC 4.3.2.1
   L-Argininosuccinate ⇌ L-Arginine + Fumarate  (cytosol)
   Genes: gvg:HMPREF0421_20589

3. GLUN, EC 3.5.1.2, 3.5.1.38, 6.3.5.4
   H2O + L-Glutamine → NH3 + L-Glutamate  (cytosol)
   Genes: gvg:HMPREF0421_20758 or haxi:HAALTHF_04080n or gvg:HMPREF0421_20757

4. ALT, EC 2.6.1.2
   2-Oxoglutarate + L-Alanine ⇌ Pyruvate + L-Glutamate  (cytosol)
   Genes: gvg:HMPREF0421_20798 or gvh:HMPREF9231_0108

5. GOGAT, EC 1.4.1.13
   NADP + 2 L-Glutamate ⇌ NADPH + 2-Oxoglutarate + L-Glutamine + H+  (cytosol)
   Genes: dtu:Dtur_1068

6. Glutamate Dehydrogenase 2, EC 1.4.1.3, 1.4.1.4
   H2O + NADP + L-Glutamate ⇌ NADPH + NH3 + 2-Oxoglutarate + H+  (cytosol)
   Genes: dtu:Dtur_1068

7. 2-oxoglutarate-glutamate aminotransferase, EC 2.6.1.1
   2-Oxoglutarate + L-Aspartate ⇌ L-Glutamate + Oxaloacetate  (cytosol)
   Genes: gvg:HMPREF0421_20325

8. Glucosamine--Fructose-6-Phosphate Aminotransferase (Isomerizing), EC 2.6.1.16
   L-Glutamine + D-fructose-6-phosphate ⇌ L-Glutamate + D-Glucosamine phosphate  (cytosol)
   Genes: gvh:HMPREF9231_0647

9. Glutamate-Ammonia Ligase, EC 6.3.1.2
   ATP + NH3 + L-Glutamate → ADP + Phosphate + L-Glutamine + H+  (cytosol)
   Genes: gva:HMPREF0424_1112 or gvg:HMPREF0421_20432